One subsystem of EMBL GEMs Prevotella buccalis ATCC 35310, a genome-scale metabolic model of Prevotella buccalis ATCC 35310: 6 reactions and 4 genes.
The model file names no subsystems; reactions are grouped by the subsystem or pathway that their identifiers have in BiGG, VMH, KEGG or MetaCyc, so a group may be only a fragment of its pathway.

reaction | equation | compartment | EC | gene rule | PMID
Allantoate amidinohydrolase  reversible | Allantoate + H2O <=> (-)-Ureidoglycolate + Urea | cytosol | 3.5.3.4 | - | -
Histidase r | L-Histidine => Ammonium + Urocanate | cytosol | 4.3.1.3 | WP_004348849.1 | -
Urocanase | H2O + Urocanate => 4-Imidazolone-5-propanoate | cytosol | 4.2.1.49 | WP_004348851.1 | -
Imidazolonepropionase | H2O + 4-Imidazolone-5-propanoate => H+ + N-Formimidoyl-L-glutamate | cytosol | 3.5.2.7 | WP_004348847.1 | -
N-Formyl-L-glutamate amidohydrolase | H2O + N-Formyl-L-glutamate => Formate + L-Glutamate + 2 H+ | cytosol | 3.5.1.68 | - | -
Phosphoribosylpyrophosphate synthetase | ATP + Alpha-D-Ribose 5-phosphate <=> AMP + H+ + 5-Phospho-alpha-D-ribose 1-diphosphate | cytosol | 2.7.6.1 | NQ518_RS02465 | -

Genes: WP_004348849.1, WP_004348847.1, NQ518_RS02465, WP_004348851.1

Subsystem: Histidine metabolism